Lactobacillus brevis strain BDGP6 (Tjmoutinho/Lactobacillus): Valine, leucine and isoleucine degradation
Organism: Levilactobacillus brevis
5 reactions and 2 genes.
The model file names no subsystems; reactions are grouped by the subsystem or pathway that their identifiers have in BiGG, VMH, KEGG or MetaCyc, so a group may be only a fragment of its pathway.

- NAD + 2-methyl-3-hydroxy-butyryl-CoA <=> NADH + H+ + 2-Methylacetoacetyl-CoA in the cytosol. (2S,3S)-3-hydroxy-2-methylbutanoyl-CoA:NAD+ oxidoreductase (EC 1.1.1.178, 1.1.1.35), encoded by 1580_._171_._peg_._1132 or 1580_._171_._peg_._1132.
- Acetyl-CoA + Propionyl-CoA <=> CoA + 2-Methylacetoacetyl-CoA in the cytosol. acetyl-CoA:propanoyl-CoA 2-C-acetyltransferase (EC 2.3.1.16, 2.3.1.9), encoded by 1580_._171_._peg_._1938.
- 2-methyl-3-hydroxy-butyryl-CoA => H2O + Tiglyl-CoA in the cytosol. (2S,3S)-3-Hydroxy-2-methylbutanoyl-CoA hydro-liase (EC 4.2.1.17), no gene assigned.
- 2-Oxoglutarate + L-Leucine => L-Glutamate + 4MOP in the cytosol. L-Leucine:2-oxoglutarate aminotransferase (EC 2.6.1.42, 2.6.1.6, 2.6.1.67), no gene assigned.
- 2-Oxoglutarate + L-Isoleucine => L-Glutamate + 3MOP in the cytosol. L-Isoleucine:2-oxoglutarate aminotransferase (EC 2.6.1.42), no gene assigned.

Genes: 1580_._171_._peg_._1132, 1580_._171_._peg_._1938